bin77.mdl (vicru93/Community-scale-metabolic-modelling-in-AD): Ubiquinone and other terpenoid-quinone biosynthesis
Organism: an organism or community that the file does not name
10 reactions and 1 gene.
The model file names no subsystems; reactions are grouped by the subsystem or pathway that their identifiers have in BiGG, VMH, KEGG or MetaCyc, so a group may be only a fragment of its pathway.

reaction | equation | compartment | EC | gene rule | PMID
L-Tyrosine:2-oxoglutarate aminotransferase | 2-Oxoglutarate + L-Tyrosine <-> L-Glutamate + p-hydroxyphenylpyruvate | cytosol | 2.6.1.5, 2.6.1.57, 2.6.1.1, 2.6.1.9 | bin77.fa_assembly.RAST.CDS.1155 or bin77.fa_assembly.RAST.CDS.1155 | -
chorismate pyruvate-lyase (4-hydroxybenzoate-forming) | Chorismate -> 4-Hydroxybenzoate + Pyruvate | cytosol | 4.1.3.40 | - | -
all-trans-octaprenyl-diphosphate:4-hydroxybenzoate 3-octaprenyltransferase | 4-Hydroxybenzoate + Farnesylfarnesylgeraniol -> 3-Octaprenyl-4-hydroxybenzoate + PPi + H+ | cytosol | 2.5.1.39, 2.5.1.- | - | -
3-octaprenyl-4-hydroxybenzoate carboxy-lyase | H+ + 3-Octaprenyl-4-hydroxybenzoate -> CO2 + 2-Octaprenylphenol | cytosol | 4.1.1.- | - | -
Chorismate hydroxymutase | Chorismate -> Isochorismate | cytosol | 5.4.99.6, 5.4.4.2 | - | -
2-succinyl-5-enolpyruvyl-6-hydroxy-3-cyclohexene-1-carboxylate synthase | Isochorismate + 2-Oxoglutarate + H+ -> CO2 + 2-Succinyl-5-enolpyruvyl-6-hydroxy-3-cyclohexene-1-carboxylate | cytosol | 2.2.1.9 | - | -
2-succinyl-6-hydroxy-2,4-cyclohexadiene-1-carboxylate synthase | 2-Succinyl-5-enolpyruvyl-6-hydroxy-3-cyclohexene-1-carboxylate -> SHCHC + Pyruvate | cytosol | 4.2.99.20 | - | -
(1R,6R)-6-hydroxy-2-succinylcyclohexa-2,4-diene-1-carboxylate hydrolyase (2-succinylbenzoate-forming) | SHCHC -> H2O + Succinylbenzoate | cytosol | 4.2.1.113 | - | -
O-Succinylbenzoate:CoA ligase (AMP-forming) | Succinylbenzoate + ATP + CoA -> PPi + AMP + H+ + Succinylbenzoyl-CoA | cytosol | 6.2.1.26 | - | -
S-adenosyl-L-methionine:3-(all-trans-octaprenyl)benzene-1,2-diol 2-O-methyltransferase | S-Adenosyl-L-methionine + 2-Octaprenyl-6-hydroxyphenol -> S-Adenosyl-homocysteine + H+ + 2-Octaprenyl-6-methoxyphenol | cytosol | 2.1.1.222 | - | -